AGORA2 Streptococcus pneumoniae GA62331: genome-scale metabolic model of Streptococcus pneumoniae GA62331 (version 2.01)
AGORA2 reconstructs the metabolism of human-associated microbes: drafts from KBase/ModelSEED refined with the DEMETER pipeline (Heinken et al. 2023, PMID 36658342).

The model has 1108 reactions, 951 metabolites and 644 genes. Metabolites by compartment: cytosol 807, extracellular space 144.

Subsystems (reactions, genes):
- Exchange/demand reaction: 157, 110
- Transport, extracellular: 141, 119
- Glycerophospholipid metabolism: 123, 16
- Fatty acid synthesis: 92, 3
- Nucleotide interconversion: 54, 26
- Cell wall biosynthesis: 52, 20
- Glycolysis/gluconeogenesis: 30, 28
- Folate metabolism: 23, 17
- Valine, leucine, and isoleucine metabolism: 22, 11
- Pyrimidine synthesis: 22, 15
- Ubiquinone and other terpenoid-quinone biosynthesis: 21, 0
- Methionine and cysteine metabolism: 20, 22
- Starch and sucrose metabolism: 19, 7
- Pentose phosphate pathway: 19, 19
- Peptide metabolism: 18, 2
- Pyruvate metabolism: 15, 17
- Arginine and proline metabolism: 14, 10
- Aminosugar metabolism: 14, 19
- Glycine, serine, alanine, and threonine metabolism: 12, 10
- Vitamin B12 metabolism: 11, 1
- Purine synthesis: 11, 10
- Vitamin B2 metabolism: 11, 9
- Phenylalanine metabolism: 11, 12
- NAD metabolism: 11, 9
- Galactose metabolism: 10, 12
- CoA synthesis: 9, 9
- Terpenoid backbone biosynthesis: 9, 1
- Thiamine metabolism: 9, 12
- Lysine metabolism: 8, 8
- Alanine and aspartate metabolism: 8, 8
- Tryptophan metabolism: 8, 11
- Fructose and mannose metabolism: 8, 8
- Plant polysaccharide degradation: 8, 1
- Purine catabolism: 7, 6
- Heme synthesis: 7, 2
- Pyrimidine catabolism: 7, 7
- Pentose and glucuronate interconversions: 6, 5
- Glutamate metabolism: 6, 5
- Glutathione metabolism: 5, 3
- Drug metabolism: 5, 4
- Squalene and cholesterol synthesis: 5, 5
- Vitamin B6 metabolism: 4, 5
- Nucleotide salvage pathway: 4, 4
- Reactions with no subsystem: 4, 5
- Urea cycle: 4, 2
- Tetrahydrobiopterin metabolism: 3, 2
- Cholesterol metabolism: 3, 2
- Hyaluronan metabolism: 3, 0
- Inositol phosphate metabolism: 3, 1
- Propanoate metabolism: 3, 4
- Tyrosine metabolism: 3, 4
- Butanoate metabolism: 2, 5
- Fatty acid oxidation: 2, 3
- Citric acid cycle: 2, 0
- Nucleotide sugar metabolism: 2, 2
- Lipopolysaccharide biosynthesis: 2, 2
- tRNA Charging: 2, 1
- ROS detoxification: 2, 2
- Benzoate degradation: 1, 1
- Ascorbate and aldarate metabolism: 1, 1
- Biotin metabolism: 1, 3
- Miscellaneous: 1, 1
- Biosynthesis of siderophore group nonribosomal peptides: 1, 1
- Glyoxylate and dicarboxylate metabolism: 1, 1
- Oxidative phosphorylation: 1, 1
- Lipoate metabolism: 1, 1
- Others: 1, 2
- Sulfur metabolism: 1, 2
- Methane metabolism: 1, 0
- Unassigned: 1, 5